One subsystem of Path2Models BMID000000140984, a genome-scale metabolic model of Staphylococcus aureus (strain MW2): 2 reactions and 2 genes.
The model assigns no subsystems; reactions are grouped by the KEGG pathway of their KEGG reaction, so a group may be only a fragment of its pathway. Arrows are two-way because the pipeline did not curate directions.

- 2-oxoglutarate + L-tyrosine zwitterion ⇌ 3-(4-hydroxyphenyl)pyruvate + L-glutamate in the intracellular. L-tyrosine:2-oxoglutarate aminotransferase (EC 2.6.1.1, 2.6.1.5, 2.6.1.57, 2.6.1.9), encoded by MW0686 or MW2596. KEGG R00734.
- H(+) + H2O + dioxygen + L-tyrosine zwitterion ⇌ H(+) + NH4(+) + 3-(4-hydroxyphenyl)pyruvate + hydrogen peroxide in the intracellular. L-Tyrosine:oxygen oxidoreductase (deaminating) (EC 1.4.3.2), encoded by MW0686 or MW2596. KEGG R00729.

Subsystem: Isoquinoline alkaloid biosynthesis